Propanoate metabolism in Ligilactobacillus salivarius
Subsystem of Lactobacillus salivarius strain KLW002 (Tjmoutinho/Lactobacillus), a genome-scale metabolic model of Ligilactobacillus salivarius. It holds 8 reactions and 10 genes.
The model file names no subsystems; reactions are grouped by the subsystem or pathway that their identifiers have in BiGG, VMH, KEGG or MetaCyc, so a group may be only a fragment of its pathway.

reaction | equation | compartment | EC | gene rule | PMID
rxn00678_c: (S)-2-Methyl-3-oxopropanoyl-CoA:pyruvate carboxyltransferase | Pyruvate + D-methylmalonyl-CoA <=> Oxaloacetate + Propionyl-CoA | cytosol | 2.1.3.1 | 1624__SBML_DOT\SBML_DOT__peg_._1130 | -
rxn00258_c: Malonyl-CoA:pyruvate carboxytransferase | Pyruvate + Malonyl-CoA <=> Acetyl-CoA + Oxaloacetate | cytosol | 2.1.3.1 | 1624__SBML_DOT\SBML_DOT__peg_._1130 | -
rxn04794_c: propanoyl-CoA:formate C-propanoyltransferase | CoA + 2-Oxobutyrate <=> Formate + Propionyl-CoA | cytosol | 2.3.1.-, 2.3.1.54 | 1624__SBML_DOT\SBML_DOT__peg_._1217 | -
rxn00670_c: propanoyl-CoA:phosphate propanoyltransferase | Phosphate + Propionyl-CoA <=> CoA + Propionyl phosphate | cytosol | 2.3.1.-, 2.3.1.222, 2.3.1.8 | 1624__SBML_DOT\SBML_DOT__peg_._26 | -
rxn00985_c: ATP:propanoate phosphotransferase | ATP + Propionate <=> ADP + Propionyl phosphate | cytosol | 2.7.2.1, 2.7.2.15 | 1624__SBML_DOT\SBML_DOT__peg_._1416 or 1624__SBML_DOT\SBML_DOT__peg_._1871 | -
rxn00532_c: 3-oxopropanoate:NADP+ oxidoreductase (CoA-malonylating) | NADP + CoA + 3-Oxopropanoate <=> NADPH + H+ + Malonyl-CoA | cytosol | 1.2.1.-, 1.2.1.18, 1.2.1.75 | 1624__SBML_DOT\SBML_DOT__peg_._1932 | -
rxn01995_c: (S)-Methylmalonyl-CoA hydrolase | H2O + D-methylmalonyl-CoA <=> CoA + H+ + Methylmalonate | cytosol | 3.1.2.17 | 1624__SBML_DOT\SBML_DOT__peg_._935 | -
rxn00741_c: 2-Hydroxybutyrate:NAD+ oxidoreductase | NAD + 2-Hydroxybutyrate <=> NADH + H+ + 2-Oxobutyrate | cytosol | 1.1.1.27 | 1624__SBML_DOT\SBML_DOT__peg_._103 or 1624__SBML_DOT\SBML_DOT__peg_._1188 or 1624__SBML_DOT\SBML_DOT__peg_._1720 | -

Genes: 1624__SBML_DOT\SBML_DOT__peg_._1130, 1624__SBML_DOT\SBML_DOT__peg_._1217, 1624__SBML_DOT\SBML_DOT__peg_._1932, 1624__SBML_DOT\SBML_DOT__peg_._26, 1624__SBML_DOT\SBML_DOT__peg_._1416, 1624__SBML_DOT\SBML_DOT__peg_._1871, 1624__SBML_DOT\SBML_DOT__peg_._935, 1624__SBML_DOT\SBML_DOT__peg_._103, 1624__SBML_DOT\SBML_DOT__peg_._1188, 1624__SBML_DOT\SBML_DOT__peg_._1720